# Cardiolipin Biosynthesis CL(i-14:0/20:0/21:0/23:0) (PW248029)

Organism: Homo sapiens
Category: Metabolic

## Summary
Cardiolipin (CL) is an important component of the inner mitochondrial membrane where it constitutes about 20% of the total lipid composition. It is essential for the optimal function of numerous enzymes that are involved in mitochondrial energy metabolism (Wikipedia). Cardiolipin biosynthesis occurs mainly in the mitochondria, but there also exists an alternative synthesis route for CDP-diacylglycerol that takes place in the endoplasmic reticulum. This second route may supplement this pathway. All membrane-localized enzymes are coloured dark green in the image. First, dihydroxyacetone phosphate (or glycerone phosphate) from glycolysis is used by the cytosolic enzyme glycerol-3-phosphate dehydrogenase [NAD(+)] to synthesize sn-glycerol 3-phosphate. Second, the mitochondrial outer membrane enzyme glycerol-3-phosphate acyltransferase esterifies an acyl-group to the sn-1 position of sn-glycerol 3-phosphate to form 1-acyl-sn-glycerol 3-phosphate (lysophosphatidic acid or LPA). Third, the enzyme 1-acyl-sn-glycerol-3-phosphate acyltransferase converts LPA into phosphatidic acid (PA or 1,2-diacyl-sn-glycerol 3-phosphate) by esterifying an acyl-group to the sn-2 position of the glycerol backbone. PA is then transferred to the inner mitochondrial membrane to continue cardiolipin synthesis. Fourth, magnesium-dependent phosphatidate cytidylyltransferase catalyzes the conversion of PA into CDP-diacylglycerol. Fifth, CDP-diacylglycerol--glycerol-3-phosphate 3-phosphatidyltransferase synthesizes phosphatidylglycerophosphate (PGP). Sixth, phosphatidylglycerophosphatase and protein-tyrosine phosphatase dephosphorylates PGP to form phosphatidylglycerol (PG). Last, cardiolipin synthase catalyzes the synthesis of cardiolipin by transferring a phosphatidyl group from a second CDP-diacylglycerol to PG. It requires a divalent metal cation cofactor.

## Reactions among these elements
1. Dihydroxyacetone phosphate + NADH => Glycerol 3-phosphate + NAD; catalysed by Glycerol-3-phosphate dehydrogenase [NAD(+)], cytoplasmic (GPD1)
2. Isotetradecanoyl-CoA + Glycerol 3-phosphate => Coenzyme A + LysoPA(i-14:0/0:0); catalysed by Glycerol-3-phosphate acyltransferase (GPAM)

## Proteins
Glycerol-3-phosphate dehydrogenase [NAD(+)], cytoplasmic (GPD1, P21695); 1-Acyl-sn-glycerol-3-phosphate acyltransferase epsilon (AGPAT5, Q9NUQ2); Phosphatidate cytidylyltransferase 2 (CDS2, O95674); CDP-diacylglycerol--glycerol-3-phosphate 3-phosphatidyltransferase, mitochondrial (PGS1, Q32NB8); Phosphatidylglycerophosphatase and protein-tyrosine phosphatase 1 (PTPMT1, Q8WUK0); Cardiolipin synthase (CRLS1, Q9UJA2); Glycerol-3-phosphate acyltransferase

## Genes in the diagram
GPAM

## Metabolites
Coenzyme A; Cytidine monophosphate; Cytidine triphosphate; Dihydroxyacetone phosphate; Eicosanoyl-CoA; Glycerol 3-phosphate; Hydrogen Ion; Isotetradecanoyl-CoA; LysoPA(i-14:0/0:0); NAD; NADH; PG(16:0/16:0); Phosphate; Pyrophosphate; Water

## References
PMID 16678169, PMID 21173190, PMID 22409430, PMID 16460752